Arginine and proline metabolism in Helicobacter pylori GAM114Ai
Subsystem of AGORA2 Helicobacter pylori GAM114Ai, a genome-scale metabolic model of Helicobacter pylori GAM114Ai, version 2.01. It holds 26 reactions and 32 genes.
Reactions are grouped by the subsystem they have in other AGORA2 strains.

- 1-Pyrroline-4-hydroxy-2-carboxylate + H2O + H+ ⇌ 2,5-Dioxopentanoate + Ammonium in the cytoplasm. 1-Pyrroline-4-hydroxy-2-carboxylate aminohydrolase (decyclizing) (EC 3.5.4.22), encoded by HMPREF1396_RS08195.
- 5-Deoxyadenosine + H2O → 5-deoxyribose + Adenine in the cytoplasm. 5-deoxyadenosine nuclosidase, no gene assigned.
- N(2)-acetyl-L-ornithine + Carbamoyl phosphate → N-Acetyl-L-citrulline + phosphate in the cytoplasm. N-acetylornithine carbamoyltransferase (EC 2.1.3.9), encoded by HMPREF1396_RS09470 or WP_001931654.1.
- S-Adenosyl-L-methionine + H+ → S-Adenosylmethioninamine + CO2 in the cytoplasm. Adenosylmethionine Decarboxylase (EC 4.1.1.50), no gene assigned.
- 4-Guanidinobutanamide + H2O → 4-Guanidinobutanoate + Ammonium in the cytoplasm. amidase (EC 3.5.1.4), encoded by HMPREF1396_RS09780.
- 4-Aminobutanoate + L-arginine ⇌ 4-Guanidinobutanoate + Ornithine in the cytoplasm. L-Arginine:glycine amidinotransferase, encoded by HMPREF1396_RS08245 or WP_001931463.1.
- 2-Oxoglutarate + Ornithine → L-Glutamate 5-semialdehyde + L-glutamate in the cytoplasm. ornithine transaminase (EC 2.6.1.13), no gene assigned.
- H2O + 2-Phenylacetamide → Ammonium + phenylacetate in the cytoplasm. amidase (EC 3.5.1.4), encoded by HMPREF1396_RS09780.
- Acetamide + H2O → Acetate + Ammonium in the cytoplasm. amidase (EC 3.5.1.4), encoded by HMPREF1396_RS09780.
- Acrylamide + H2O → acrylate + Ammonium in the cytoplasm. amidase (EC 3.5.1.4), encoded by HMPREF1396_RS09780.
- L-arginine + H+ → agmatinium(2+) + CO2 in the cytoplasm. arginine decarboxylase (EC 4.1.1.19), encoded by HMPREF1396_RS06625 or WP_001158585.1.
- agmatinium(2+) + H2O → N-Carbamoylputrescine + Ammonium in the cytoplasm. Agmantine deiminase (EC 3.5.3.12), encoded by HMPREF1396_RS05020.
- creatinine + H2O + H+ ⇌ N-Methylhydantoin + Ammonium in the cytoplasm. Creatinine iminohydrolase, encoded by WP_000825030.1 or HMPREF1396_RS07265 or HMPREF1396_RS07275.
- 2-Oxoglutarate + erythro-4-hydroxy-L-glutamate(1-) → 4-hydroxy-2-oxoglutarate(2-) + L-glutamate in the cytoplasm. L-Erythro-4-Hydroxyglutamate:2-Oxoglutarate Aminotransferase (EC 2.6.1.1), encoded by WP_002206927.1 or HMPREF1396_RS08890.
- 4-hydroxy-2-oxoglutarate(2-) ⇌ glyoxylate + Pyruvate in the cytoplasm. 2-dehydro-3-deoxy-phosphogluconate aldolase (EC 4.1.2.14), encoded by (HMPREF1396_RS02535 and HMPREF1396_RS02535) or HMPREF1396_RS02535.
- gamma-glutamyl-gamma-butyraldehyde + H2O + NADP+ ⇌ gamma-glutamyl-gamma aminobutyric acid + 2 H+ + NADPH in the cytoplasm. gamma-glutamyl-gamma aminobutyric acid dehydrogenase (EC 1.2.1.-), encoded by WP_002206893.1 or HMPREF1396_RS08680.
- gamma-glutamyl-gamma-butyraldehyde + H2O + NAD+ ⇌ gamma-glutamyl-gamma aminobutyric acid + 2 H+ + NADH in the cytoplasm. Gamma-glutamyl-gamma aminobutyric acid dehydrogenase, NAD (EC 1.2.1.-), encoded by HMPREF1396_RS08680 or WP_002206893.1.
- ATP + Reduced glutathione + Spermidine → ADP + Glutathionylspermidine + H+ + phosphate in the cytoplasm. Glutathionylspermidine synthetase (EC 6.3.1.8), encoded by WP_001931778.1.
- 5-Methylthioadenosine + H2O → 5-Methylthio-D-ribose + Adenine in the cytoplasm. methylthioadenosine nucleosidase (EC 3.2.2.16), no gene assigned.
- NADP+ + L-proline ⇌ 1-Pyrroline-5-carboxylate + 2 H+ + NADPH in the cytoplasm. L-ProlineNADP+ 5-oxidoreductase (EC 1.5.1.2), encoded by HMPREF1396_RS05990 or WP_001931020.1.
- NAD+ + L-proline → 1-Pyrroline-5-carboxylate + 2 H+ + NADH in the cytoplasm. L-ProlineNAD+ 5-Oxidoreductase (EC 1.5.1.2, 1.5.99.8), encoded by HMPREF1396_RS05990 or WP_001931020.1.
- FAD + L-proline → 1-Pyrroline-5-carboxylate + FADH2 + H+ in the cytoplasm. Proline Dehydrogenase (EC 1.5.-.-, 1.5.99.8), encoded by HMPREF1396_RS04995.
- trans-4-hydroxy-L-proline + FAD ⇌ L-1-Pyrroline-3-hydroxy-5-carboxylate + FADH2 + H+ in the cytoplasm. Proline dehydrogenase (trans-4-Hydroxy-L-proline) (EC 1.5.99.8), encoded by HMPREF1396_RS04995.
- Putrescine + Spermidine ⇌ trimethylenediaminium + Homospermidine in the cytoplasm. Spermidine:putrescine 4-aminobutyltransferase, encoded by WP_025451737.1.
- 2 Putrescine ⇌ Homospermidine + Ammonium in the cytoplasm. Putrescine:putrescine 4-aminobutyltransferase (ammonia-forming), encoded by WP_025451737.1.
- H2O + 2 H+ + Urea → CO2 + 2 Ammonium in the cytoplasm. urease (EC 3.5.1.5), encoded by (HMPREF1396_RS06185 and HMPREF1396_RS06190 and HMPREF1396_RS06190) or (HMPREF1396_RS06160 and (HMPREF1396_RS06170 or WP_033722820.1) and (WP_000238761.1 or HMPREF1396_RS06165) and (HMPREF1396_RS06175 or WP_000583091.1)) or HMPREF1396_RS07505.